MYb375 (Mvgnu/glyclact): Murein Recycling
Organism: an organism or community that the file does not name
37 reactions and 46 genes.
The model file names no subsystems; reactions are grouped by the subsystem or pathway that their identifiers have in BiGG, VMH, KEGG or MetaCyc, so a group may be only a fragment of its pathway.

- H2O + Two disacharide linked murein units, tripeptide crosslinked tetrapeptide (A2pm->D-ala) (middle of chain) => Two linked disacharide tetrapeptide and tripeptide murein units (uncrosslinked, middle of chain) in the periplasm. Murein D,D-endopeptidase (murein3px4p) (periplasm), encoded by NOEGBLFC_00715 or NOEGBLFC_01414 or NOEGBLFC_01506 or NOEGBLFC_03068 or NOEGBLFC_03673 or NOEGBLFC_04097 or NOEGBLFC_04228.
- Two linked disacharide tetrapeptide and tripeptide murein units (uncrosslinked, middle of chain) => N-Acetyl-D-glucosamine(anhydrous)N-Acetylmuramyl-tripeptide + N-Acetyl-D-glucosamine(anhydrous)N-Acetylmuramyl-tetrapeptide in the periplasm. Murein lytic transglycosylase (murein4p3p) (periplasm), encoded by NOEGBLFC_01026 or NOEGBLFC_01716 or NOEGBLFC_02251 or NOEGBLFC_02324 or NOEGBLFC_02392 or NOEGBLFC_02591 or NOEGBLFC_02920 or NOEGBLFC_03608 or NOEGBLFC_04424.
- N-Acetyl-D-glucosamine(anhydrous)N-Acetylmuramyl-tripeptide + H2O => L-alanine-D-glutamate-meso-2,6-diaminoheptanedioate + N-Acetyl-D-glucosamine(anhydrous)N-Acetylmuramic acid in the periplasm. N-Acetyl-D-glucosamine(anhydrous)N-Acetylmuramyl-tripeptide amidase (periplasm), encoded by NOEGBLFC_00813 or NOEGBLFC_02328 or NOEGBLFC_04306 or NOEGBLFC_04543.
- L-alanine-D-glutamate-meso-2,6-diaminoheptanedioate [periplasm] + ATP [cytosol] + H2O [cytosol] => L-alanine-D-glutamate-meso-2,6-diaminoheptanedioate [cytosol] + ADP [cytosol] + H+ [cytosol] + Phosphate [cytosol]. Tripeptide (LalaDgluMdap) transport via ABC system (periplasm), encoded by NOEGBLFC_03868 or (NOEGBLFC_04099 and NOEGBLFC_04100 and NOEGBLFC_04101 and NOEGBLFC_04102) or (NOEGBLFC_03199 and NOEGBLFC_03561 and NOEGBLFC_03562 and NOEGBLFC_03563 and NOEGBLFC_03564) or (NOEGBLFC_03561 and NOEGBLFC_03562 and NOEGBLFC_03563 and NOEGBLFC_03564 and NOEGBLFC_03565).
- L-alanine-D-glutamate-meso-2,6-diaminoheptanedioate + H2O => Meso-2,6-Diaminoheptanedioate + L-alanine-D-glutamate in the cytosol. L-alanyl-gamma-D-glutamyl-meso-diaminopimelate hydrolase, encoded by NOEGBLFC_03198.
- L-alanine-D-glutamate <=> L-alanine-L-glutamate in the cytosol. L-alanyl-gamma-glutamate epimerase (EC 5.1.1.20), encoded by NOEGBLFC_03197.
- L-alanine-L-glutamate + H2O => L-Alanine + L-Glutamate in the cytosol. L-alanyl-gamma-L-glutamate peptidase (EC 3.4.13.18), encoded by NOEGBLFC_01797.
- L-alanine-D-glutamate-meso-2,6-diaminoheptanedioate + ATP + UDP-N-acetylmuramate => ADP + H+ + Phosphate + UDP-N-acetylmuramoyl-L-alanyl-D-gamma-glutamyl-meso-2,6-diaminopimelate in the cytosol. UDP-N-acetylmuramate:L-alanyl-gamma-D-glutamyl-meso-diaminopimelate ligase, encoded by NOEGBLFC_04503.
- N-Acetyl-D-glucosamine(anhydrous)N-Acetylmuramic acid [periplasm] + H+ [periplasm] => N-Acetyl-D-glucosamine(anhydrous)N-Acetylmuramic acid [cytosol] + H+ [cytosol]. GlcNAc-anhMurNAc transport in via proton symport (periplasm), encoded by NOEGBLFC_01901.
- N-Acetyl-D-glucosamine(anhydrous)N-Acetylmuramic acid + H2O => N-Acetyl-D-glucosamine + 1,6-anhydrous-N-Acetylmuramate in the cytosol. N-Acetyl-D-glucosamine(anhydrous)N-Acetylmuramyl beta -1,4-N-acetylglucosaminidase, encoded by NOEGBLFC_01037.
- N-Acetyl-D-glucosamine + ATP => N-Acetyl-D-glucosamine 6-phosphate + ADP + H+ in the cytosol. N-acetylglucosamine kinase (EC 2.7.1.59), encoded by NOEGBLFC_03261.
- 1,6-anhydrous-N-Acetylmuramate + ATP + H2O => N-acetylmuramate 6-phosphate + ADP + H+ in the cytosol. 1,6-anhydrous-N-Acetylmuramate kinase, encoded by NOEGBLFC_03086.
- N-Acetyl-D-glucosamine(anhydrous)N-Acetylmuramyl-tripeptide [periplasm] + H+ [periplasm] => N-Acetyl-D-glucosamine(anhydrous)N-Acetylmuramyl-tripeptide [cytosol] + H+ [cytosol]. GlcNAc-anhMurNAc tripeptide transport in via proton symport (periplasm), encoded by NOEGBLFC_01901.
- N-Acetyl-D-glucosamine(anhydrous)N-Acetylmuramyl-tripeptide + H2O => L-alanine-D-glutamate-meso-2,6-diaminoheptanedioate + N-Acetyl-D-glucosamine(anhydrous)N-Acetylmuramic acid in the cytosol. N-Acetyl-D-glucosamine(anhydrous)N-Acetylmuramyl-tripeptide amidase, encoded by NOEGBLFC_01217.
- N-Acetyl-D-glucosamine(anhydrous)N-Acetylmuramyl-tripeptide + H2O => N-Acetyl-D-glucosamine + 1,6-anhydrous-N-Acetylmuramyl-tripeptide in the cytosol. N-Acetyl-D-glucosamine(anhydrous)N-Acetylmuramyl-tripeptide beta -1,4-N-acetylglucosaminidase, encoded by NOEGBLFC_01037.
- 1,6-anhydrous-N-Acetylmuramyl-tripeptide + H2O => L-alanine-D-glutamate-meso-2,6-diaminoheptanedioate + 1,6-anhydrous-N-Acetylmuramate in the cytosol. Anhydrous-N-Acetylmuramyl-tripeptide amidase, encoded by NOEGBLFC_01217.
- N-Acetyl-D-glucosamine(anhydrous)N-Acetylmuramyl-tetrapeptide + H2O => L-alanine-D-glutamate-meso-2,6-diaminoheptanedioate-D-alanine + N-Acetyl-D-glucosamine(anhydrous)N-Acetylmuramic acid in the periplasm. N-Acetyl-D-glucosamine(anhydrous)N-Acetylmuramyl-tetrapeptide amidase (periplasm), encoded by NOEGBLFC_00813 or NOEGBLFC_02328 or NOEGBLFC_04306 or NOEGBLFC_04543.
- L-alanine-D-glutamate-meso-2,6-diaminoheptanedioate-D-alanine + H2O => L-alanine-D-glutamate-meso-2,6-diaminoheptanedioate + D-Alanine in the periplasm. Tetrapeptide L,D-carboxypeptidase (periplasm), encoded by NOEGBLFC_04097.
- L-alanine-D-glutamate-meso-2,6-diaminoheptanedioate-D-alanine [periplasm] + ATP [cytosol] + H2O [cytosol] => L-alanine-D-glutamate-meso-2,6-diaminoheptanedioate-D-alanine [cytosol] + ADP [cytosol] + H+ [cytosol] + Phosphate [cytosol]. Tetrapeptide (LalaDgluMdapDala) transport via ABC system (periplasm), encoded by NOEGBLFC_03868 or (NOEGBLFC_03561 and NOEGBLFC_03562 and NOEGBLFC_03563 and NOEGBLFC_03564) or (NOEGBLFC_04099 and NOEGBLFC_04100 and NOEGBLFC_04101 and NOEGBLFC_04102) or (NOEGBLFC_03561 and NOEGBLFC_03562 and NOEGBLFC_03563 and NOEGBLFC_03564 and NOEGBLFC_03565).
- L-alanine-D-glutamate-meso-2,6-diaminoheptanedioate-D-alanine + H2O => L-alanine-D-glutamate-meso-2,6-diaminoheptanedioate + D-Alanine in the cytosol. Tetrapeptide L,D-carboxypeptidase, encoded by NOEGBLFC_02919.
- L-alanine-D-glutamate-meso-2,6-diaminoheptanedioate-D-alanine + ATP + UDP-N-acetylmuramate => ADP + H+ + Phosphate + UDP-N-acetylmuramoyl-L-alanyl-D-gamma-glutamyl-meso-2,6-diaminopimelate-D-alanine in the cytosol. UDP-N-acetylmuramate:L-alanyl-gamma-D-glutamyl-meso-diaminopimelate-D-alanine ligase, encoded by NOEGBLFC_04503.
- H2O + UDP-N-acetylmuramoyl-L-alanyl-D-gamma-glutamyl-meso-2,6-diaminopimelate-D-alanine => D-Alanine + UDP-N-acetylmuramoyl-L-alanyl-D-gamma-glutamyl-meso-2,6-diaminopimelate in the cytosol. UDP-N-acetylmuramoyl-L-alanyl-D-gamma-glutamyl-meso-2,6-diaminopimelate-D-alanine L,D-carboxypeptidase, encoded by NOEGBLFC_02919.
- N-Acetyl-D-glucosamine(anhydrous)N-Acetylmuramyl-tetrapeptide + H2O => D-Alanine + N-Acetyl-D-glucosamine(anhydrous)N-Acetylmuramyl-tripeptide in the periplasm. N-Acetyl-D-glucosamine(anhydrous)N-Acetylmuramyl-tetrapeptide L,D-carboxypeptidase (periplasmic), encoded by NOEGBLFC_04097.
- N-Acetyl-D-glucosamine(anhydrous)N-Acetylmuramyl-tetrapeptide [periplasm] + H+ [periplasm] => N-Acetyl-D-glucosamine(anhydrous)N-Acetylmuramyl-tetrapeptide [cytosol] + H+ [cytosol]. GlcNAc-anhMurNAc tetrapeptide transport in via proton symport (periplasm), encoded by NOEGBLFC_01901.
- N-Acetyl-D-glucosamine(anhydrous)N-Acetylmuramyl-tetrapeptide + H2O => L-alanine-D-glutamate-meso-2,6-diaminoheptanedioate-D-alanine + N-Acetyl-D-glucosamine(anhydrous)N-Acetylmuramic acid in the cytosol. N-Acetyl-D-glucosamine(anhydrous)N-Acetylmuramyl-tetrapeptide amidase, encoded by NOEGBLFC_01217.
- N-Acetyl-D-glucosamine(anhydrous)N-Acetylmuramyl-tetrapeptide + H2O => D-Alanine + N-Acetyl-D-glucosamine(anhydrous)N-Acetylmuramyl-tripeptide in the cytosol. N-Acetyl-D-glucosamine(anhydrous)N-Acetylmuramyl-tetrapeptide L,D-carboxypeptidase, encoded by NOEGBLFC_02919.
- N-Acetyl-D-glucosamine(anhydrous)N-Acetylmuramyl-tetrapeptide + H2O => N-Acetyl-D-glucosamine + 1,6-anhydrous-N-Acetylmuramyl-tetrapeptide in the cytosol. N-Acetyl-D-glucosamine(anhydrous)N-Acetylmuramyl-tetrapeptide beta -1,4-N-acetylglucosaminidase, encoded by NOEGBLFC_01037.
- 1,6-anhydrous-N-Acetylmuramyl-tetrapeptide + H2O => L-alanine-D-glutamate-meso-2,6-diaminoheptanedioate-D-alanine + 1,6-anhydrous-N-Acetylmuramate in the cytosol. Anhydrous-N-Acetylmuramyl-tetrapeptide amidase, encoded by NOEGBLFC_01217.
- 1,6-anhydrous-N-Acetylmuramyl-tetrapeptide + H2O => D-Alanine + 1,6-anhydrous-N-Acetylmuramyl-tripeptide in the cytosol. Anhydrous-N-Acetylmuramyl-tetrapeptide L,D-carboxypeptidase, encoded by NOEGBLFC_02919.
- H2O + Two disacharide linked murein units, pentapeptide crosslinked tetrapeptide (A2pm->D-ala) (middle of chain) => Two linked disacharide pentapeptide and tetrapeptide murein units (uncrosslinked, middle of chain) in the periplasm. Murein D,D-endopeptidase (murein5px4p) (periplasm), encoded by NOEGBLFC_00715 or NOEGBLFC_01414 or NOEGBLFC_01506 or NOEGBLFC_03068 or NOEGBLFC_03673 or NOEGBLFC_04097 or NOEGBLFC_04228.
- H2O + Three disacharide linked murein units (tetrapeptide crosslinked tetrapeptide (A2pm->D-ala) & tetrapeptide corsslinked tetrapeptide (A2pm->D-ala)) (middle of chain) => Three disacharide linked murein units (tetrapeptide crosslinked tetrapeptide (A2pm->D-ala), one uncrosslinked tetrapaptide) (middle of chain) in the periplasm. Murein D,D-endopeptidase (murein4px4px4p) (periplasm), encoded by NOEGBLFC_00715 or NOEGBLFC_01414 or NOEGBLFC_01506 or NOEGBLFC_03068 or NOEGBLFC_03673 or NOEGBLFC_04097 or NOEGBLFC_04228.
- Three disacharide linked murein units (tetrapeptide crosslinked tetrapeptide (A2pm->D-ala), one uncrosslinked tetrapaptide) (middle of chain) => N-Acetyl-D-glucosamine(anhydrous)N-Acetylmuramyl-tetrapeptide + Two disacharide linked murein units, tetrapeptide corsslinked tetrapeptide (A2pm->D-ala) (middle of chain) in the periplasm. Murein lytic transglycosylase (murein4px4p4p) (periplasm), encoded by NOEGBLFC_01026 or NOEGBLFC_01716 or NOEGBLFC_02251 or NOEGBLFC_02324 or NOEGBLFC_02392 or NOEGBLFC_02591 or NOEGBLFC_02920 or NOEGBLFC_03608 or NOEGBLFC_04424.
- H2O + Two disacharide linked murein units, tetrapeptide corsslinked tetrapeptide (A2pm->D-ala) (middle of chain) => Two linked disacharide tetrapeptide murein units (uncrosslinked, middle of chain) in the periplasm. Murein D,D-endopeptidase (murein4px4p) (periplasm), encoded by NOEGBLFC_00715 or NOEGBLFC_01414 or NOEGBLFC_01506 or NOEGBLFC_03068 or NOEGBLFC_03673 or NOEGBLFC_04097 or NOEGBLFC_04228.
- Two linked disacharide tetrapeptide murein units (uncrosslinked, middle of chain) => 2 N-Acetyl-D-glucosamine(anhydrous)N-Acetylmuramyl-tetrapeptide in the periplasm. Murein lytic transglycosylase (murein4p4p) (periplasm), encoded by NOEGBLFC_01026 or NOEGBLFC_01716 or NOEGBLFC_02251 or NOEGBLFC_02324 or NOEGBLFC_02392 or NOEGBLFC_02591 or NOEGBLFC_02920 or NOEGBLFC_03608 or NOEGBLFC_04424.
- H2O + Two disacharide linked murein units, tripeptide crosslinked tripeptide (A2pm->A2pm) (middle of chain) => Two linked disacharide tripeptide murein units (uncrosslinked, middle of chain) in the periplasm. Murein L,D-endopeptidase (murein3px3p) (periplasm), encoded by NOEGBLFC_01313 or NOEGBLFC_02253 or NOEGBLFC_02268 or NOEGBLFC_03585 or NOEGBLFC_04228 or NOEGBLFC_04348.
- Two linked disacharide tripeptide murein units (uncrosslinked, middle of chain) => 2 N-Acetyl-D-glucosamine(anhydrous)N-Acetylmuramyl-tripeptide in the periplasm. Murein lytic transglycosylase (murein3p3p) (periplasm), encoded by NOEGBLFC_01026 or NOEGBLFC_01716 or NOEGBLFC_02251 or NOEGBLFC_02324 or NOEGBLFC_02392 or NOEGBLFC_02591 or NOEGBLFC_02920 or NOEGBLFC_03608 or NOEGBLFC_04424.
- H2O + Two disacharide linked murein units, pentapeptide corsslinked tripeptide (A2pm->A2pm) (middle of chain) => Two linked disacharide pentapeptide and tripeptide murein units (uncrosslinked, middle of chain) in the periplasm. Murein L,D-endopeptidase (murein5px3p) (periplasm), encoded by NOEGBLFC_01313 or NOEGBLFC_02253 or NOEGBLFC_02268 or NOEGBLFC_03585 or NOEGBLFC_04228 or NOEGBLFC_04348.